iGC535_modified_cobra (hicsail/COMETS-web): Vitamins and Cofactor Biosynthesis
Organism: an organism or community that the file does not name
11 reactions and 3 genes.
The model file names no subsystems; reactions are grouped by the subsystem or pathway that their identifiers have in BiGG, VMH, KEGG or MetaCyc, so a group may be only a fragment of its pathway.

1. 5-hydroxybenzimidazole synthase
   5-amino-1-(5-phospho-D-ribosyl)imidazole => 5-hydroxybenzimidazole + Formate + Ammonium + Phosphate  (cytosol)

2. 5-hydroxybenzimidazole methyltransferase
   5-hydroxybenzimidazole + 2 S-Adenosyl-L-methionine + NADPH => 2 S-Adenosyl-L-homocysteine + 5,6-Dimethylbenzimidazole + H+ + H2O + NADP+  (cytosol)

3. Adenosylcobinamide-phosphate synthase, EC 6.3.1.10
   Adenosyl-cobyric acid + D-1-Aminopropan-2-ol O-phosphate + ATP => Adenosyl cobinamide phosphate + ADP + H+ + Phosphate  (cytosol)

4. Precorrin-4 C11-methyltransferase, EC 2.1.1.133
   S-Adenosyl-L-methionine + Cobalt-precorrin 4 => S-Adenosyl-L-homocysteine + Cobalt-precorrin 5 + H+  (cytosol)
   Genes: ALW85_RS02810

5. Precorrin-5 C1-methyltransferase, EC 2.1.1.-
   S-Adenosyl-L-methionine + Cobalt-precorrin 5 + H2O => Acetaldehyde + S-Adenosyl-L-homocysteine + Cobalt-precorrin 6 + H+  (cytosol)

6. Precorrin-6Y C5,15-methyltransferase (decarboxylating), EC 2.1.1.132
   2 S-Adenosyl-L-methionine + Cobalt-dihydro-precorrin 6 => 2 S-Adenosyl-L-homocysteine + CO2 + Cobalt-precorrin 8 + H+  (cytosol)

7. Precorrin-8X methylmutase, EC 5.4.99.60
   Cobalt-precorrin 8 <=> Cobyrinate  (cytosol)

8. Cob(II)yrinate a,c-diamide synthase (glutamine-hydrolysing)
   2 ATP + Cobyrinate + 2 L-Glutamine + H2O => 2 ADP + Cob(II)yrinate a,c diamide + 2 L-Glutamate + H+ + Diphosphate  (cytosol)

9. Cob(II)yrinic acid a,c-diamide reductase
   2 Cob(II)yrinate a,c diamide + NADH => 2 Cob(I)yrinate a,c diamide + H+ + NAD+  (cytosol)
   Genes: ALW85_RS03325

10. Oxygen Independent coproporphyrinogen-III oxidase
   2 S-Adenosyl-L-methionine + Coproporphyrinogen III + 2 Ferredoxin (oxidized form 4:2) + 2 NADPH => 2 CO2 + 2 5'-Deoxyadenosine + 2 Ferredoxin (reduced form 4:2) + 2 H+ + 2 L-Methionine + 2 NADP+ + Protoporphyrinogen IX  (cytosol)
   Genes: ALW85_RS01470

11. Sirohydrochlorin cobaltochelatase, EC 4.99.1.3
   Co2+ + Dihydrosirohydrochlorin => Cobalt-precorrin-2 + 3 H+  (cytosol)